One subsystem of AGORA 1.03 Anaerobaculum hydrogeniformans OS1, ATCC BAA-1850, a genome-scale metabolic model of Anaerobaculum hydrogeniformans OS1, ATCC BAA-1850: 11 reactions and 17 genes.

- D-Glyceraldehyde + H+ + NADH ⇌ Glycerol + NAD+ in the cytosol. alcohol dehydrogenase (glycerol) (EC 1.1.1.21, 1.1.1.72), encoded by 592015.5.peg.1240 or 592015.5.peg.1824 or 592015.5.peg.681.
- glycerone + Phosphoenolpyruvate → Dihydroxyacetone phosphate + pyruvate in the cytosol. Dihydroxyacetone phosphotransferase (EC 2.7.1.121), encoded by 592015.5.peg.31 and 592015.5.peg.32 and 592015.5.peg.33.
- Dihydroxyacetone phosphate → methylglyoxal + phosphate in the cytosol. Methylglyoxal Synthase (EC 4.2.3.3), encoded by 592015.5.peg.166.
- CoA + pyruvate → Acetyl-CoA + Formate in the cytosol. pyruvate formate lyase (EC 2.3.1.54), encoded by (592015.5.peg.2067 and 592015.5.peg.2068) or (592015.5.peg.2281 and 592015.5.peg.2284).
- Acetyl-CoA + Carboxybiotin-carboxyl-carrier protein → Holocarboxylase (biotin covalent bound to Lys residue of apoC) + Malonyl-CoA in the cytosol. Acetyl-CoA:carbon-dioxide ligase (ADP-forming), encoded by 592015.5.peg.1980.
- Acetyl-CoA + CO2 + Reduced ferredoxin ⇌ CoA + Oxidized ferredoxin + H+ + pyruvate in the cytosol. Pyruvate-flavodoxin oxidoreductase (EC 1.2.7.-), encoded by 592015.5.peg.53.
- Acetyl-CoA + phosphate ⇌ Acetyl phosphate + CoA in the cytosol. phosphotransacetylase (EC 2.3.1.8), no gene assigned.
- acetate + ATP ⇌ Acetyl phosphate + ADP in the cytosol. acetate kinase (EC 2.7.2.1, 2.7.2.15), encoded by 592015.5.peg.953.
- Acetyl phosphate + H2O → acetate + H+ + phosphate in the cytosol. acylphosphatase (2) (EC 3.6.1.7), encoded by 592015.5.peg.2259.
- Formate + H+ → CO2 + Hydrogen in the cytosol. Formate-hydrogen lyase, no gene assigned.
- (S)-malate(2-) + NADP+ → CO2 + NADPH + pyruvate in the cytosol. Malic Enzyme (NADP) (EC 1.1.1.40), encoded by 592015.5.peg.1346 or 592015.5.peg.1431.

Genes: 592015.5.peg.1980, 592015.5.peg.953, 592015.5.peg.2259, 592015.5.peg.1240, 592015.5.peg.1824, 592015.5.peg.681, 592015.5.peg.31, 592015.5.peg.32, 592015.5.peg.33, 592015.5.peg.1346, 592015.5.peg.1431, 592015.5.peg.166, 592015.5.peg.2067, 592015.5.peg.2068, 592015.5.peg.2281, 592015.5.peg.2284, 592015.5.peg.53

Subsystem: Pyruvate metabolism